Fusobacterium nucleatum subsp. nucleatum ATCC 25586 SEED model (ModelSEED/ProjectNotebooks): Isoleucine degradation
Organism: Fusobacterium nucleatum subsp. nucleatum ATCC 25586
4 reactions and 6 genes.

reaction | equation | compartment | EC | gene rule | PMID
(2S,3S)-3-Hydroxy-2-methylbutanoyl-CoA hydro-liase | 2-methyl-3-hydroxy-butyryl-CoA <-> H2O + Tiglyl-CoA | cytosol | 4.2.1.17 | peg.857 | -
(2S,3S)-3-hydroxy-2-methylbutanoyl-CoA:NAD+ oxidoreductase | NAD + 2-methyl-3-hydroxy-butyryl-CoA <-> NADH + H+ + 2-Methylacetoacetyl-CoA | cytosol | 1.1.1.35 | peg.1595 | -
Propanoyl-CoA:acetyl-CoA C-acyltransferase | Acetyl-CoA + Propionyl-CoA <-> CoA + 2-Methylacetoacetyl-CoA | cytosol | 2.3.1.16 | peg.1071 | -
(S)-2-methylbutanoyl-CoA:oxygen 2,3-oxidoreductase | O2 + 2 2-Methylbutyryl-CoA -> 2 H2O + 2 Tiglyl-CoA | cytosol | 1.3.99.2 | (peg.1359) or (peg.1997) or (peg.41) | -

Genes: peg.857, peg.1595, peg.1071, peg.1359, peg.1997, peg.41